One subsystem of Lactobacillus apis strain R-53131 (Tjmoutinho/Lactobacillus), a genome-scale metabolic model of Lactobacillus apis: 3 reactions and 1 gene.
The model file names no subsystems; reactions are grouped by the subsystem or pathway that their identifiers have in BiGG, VMH, KEGG or MetaCyc, so a group may be only a fragment of its pathway.

1. rxn07875, EC 1.2.1.-, 1.2.1.86
   H2O + NAD + Geranial ⇌ NADH + 2 H+ + Geranic acid  (cytosol)
   Genes: 303541_._4_._peg_._1338

2. rxn07876, EC 1.2.1.-
   H2O + NAD + (R)-(+)-Citronellal ⇌ NADH + 2 H+ + Citronellate  (cytosol)
   Genes: 303541_._4_._peg_._1338

3. rxn07885, EC 1.2.1.-
   H2O + NAD + (S)-(-)-Citronellal ⇌ NADH + 2 H+ + Citronellate  (cytosol)
   Genes: 303541_._4_._peg_._1338

Subsystem: Geraniol degradation